Nicotinate and nicotinamide metabolism in Neisseria meningitidis serogroup A (strain WUE 2594)
Subsystem of Path2Models BMID000000142838, a genome-scale metabolic model of Neisseria meningitidis serogroup A (strain WUE 2594). It holds 15 reactions and 11 genes.
The model assigns no subsystems; reactions are grouped by the KEGG pathway of their KEGG reaction, so a group may be only a fragment of its pathway. Arrows are two-way because the pipeline did not curate directions.

1. L-aspartate:oxygen oxidoreductase, EC 1.4.3.16
   H(+) + hydrogen peroxide + Iminoaspartate <=> dioxygen + L-aspartate(1-)  (intracellular)
   Genes: NMAA_1538
   KEGG R00481

2. L-aspartate:NADP+ oxidoreductase (deaminating), EC 1.4.1.21
   H(+) + H(+) + Iminoaspartate + NADPH <=> L-aspartate(1-) + NADP(+)  (intracellular)
   Genes: NMAA_1538
   KEGG R07407

3. L-aspartate:NAD+ oxidoreductase (deaminating), EC 1.4.1.21
   H(+) + H(+) + NADH(2-) + Iminoaspartate <=> L-aspartate(1-) + NAD(+)  (intracellular)
   Genes: NMAA_1538
   KEGG R07410

4. deamido-NAD+:ammonia ligase (AMP-forming), EC 6.3.1.5, 6.3.5.1
   H(+) + diphosphate(3-) + AMP + NAD(+) <=> NH4(+) + ATP + deamido-NAD(2-)  (intracellular)
   Genes: NMAA_1091
   KEGG R00189

5. ATP:nicotinamide-nucleotide adenylyltransferase, EC 2.7.7.1, 2.7.7.18
   H(+) + nicotinate beta-D-ribonucleotide + ATP <=> diphosphate(3-) + deamido-NAD(2-)  (intracellular)
   Genes: NMAA_0132
   KEGG R03005

6. Deamido-NAD+:L-glutamine amido-ligase (AMP-forming), EC 6.3.1.5, 6.3.5.1
   H2O + ATP + deamido-NAD(2-) + L-glutamine zwitterion <=> H(+) + diphosphate(3-) + AMP + NAD(+) + L-glutamate  (intracellular)
   Genes: NMAA_1091
   KEGG R00257

7. ATP:nicotinamide-nucleotide adenylyltransferase, EC 2.7.7.1, 2.7.7.18
   H(+) + ATP + beta-nicotinamide D-ribonucleotide <=> diphosphate(3-) + NAD(+)  (intracellular)
   Genes: NMAA_0132
   KEGG R00137

8. ATP:NAD+ 2'-phosphotransferase, EC 2.7.1.23
   H(+) + NADP(+) + ADP <=> ATP + NAD(+)  (intracellular)
   Genes: NMAA_0636 or NMAA_0772 or NMAA_0774
   KEGG R00104

9. NADPH:NAD+ oxidoreductase, EC 1.6.1.1, 1.6.1.2
   NADPH + NAD(+) <=> NADH(2-) + NADP(+)  (intracellular)
   Genes: NMAA_0772 or NMAA_0774 or NMAA_0636
   KEGG R00112

10. Nicotinate-nucleotide:pyrophosphate phosphoribosyltransferase (carboxylating), EC 2.4.2.19
   2 H(+) + 5-phosphoribosyl diphosphate + quinolinate(2-) <=> diphosphate(3-) + CO(2) + nicotinate beta-D-ribonucleotide  (intracellular)
   Genes: NMAA_1535
   KEGG R03348

11. Nicotinate D-ribonucleotide phosphohydrolase, EC 3.1.3.5
   nicotinate beta-D-ribonucleotide + H2O <=> beta-D-ribosylnicotinate + phosphate  (intracellular)
   Genes: NMAA_1188
   KEGG R03346

12. Nicotinate D-ribonucleotide:diphosphate phosphoribosyltransferase, EC 2.4.2.11
   H(+) + nicotinate + 5-phosphoribosyl diphosphate <=> diphosphate(3-) + nicotinate beta-D-ribonucleotide  (intracellular)
   Genes: NMAA_1201
   KEGG R01724

13. Nicotinamide amidohydrolase, EC 3.5.1.19
   H2O + nicotinamide <=> NH4(+) + nicotinate  (intracellular)
   Genes: NMAA_1936
   KEGG R01268

14. glycerone phosphate:iminosuccinate alkyltransferase (cyclizing), EC 2.5.1.72
   Iminoaspartate + glycerone phosphate <=> 2 H2O + quinolinate(2-) + phosphate  (intracellular)
   Genes: NMAA_1537
   KEGG R04292

15. Nicotinamide ribonucleotide phosphohydrolase, EC 3.1.3.5
   H2O + beta-nicotinamide D-ribonucleotide <=> beta-nicotinamide D-riboside + phosphate  (intracellular)
   Genes: NMAA_1188
   KEGG R02323

Genes: NMAA_1538, NMAA_1537, NMAA_1535, NMAA_1188, NMAA_0132, NMAA_1091, NMAA_1201, NMAA_1936, NMAA_0636, NMAA_0772, NMAA_0774